Mada85 (Talon-Jost/SynCom): protein O-mannosylation I (yeast)
Organism: an organism or community that the file does not name
3 reactions and 2 genes.

- GDP-mannose + Dolichyl phosphate <-> GDP + Dolichyl phosphate D-mannose in the cytosol. GDPmannose:dolichyl-phosphate O-beta-D-mannosyltransferase (EC 2.4.1.83), encoded by gnl_DSMZ_unitig_0_quiver_consensus_1641958_1641230. KEGG R01009; MetaNetX MNXR106788.
- Dolichyl phosphate D-mannose + Protein serine <-> Dolichyl phosphate + O-D-Mannosylprotein in the cytosol. Dolichyl-phosphate-D-mannose:protein O-D-mannosyltransferase (EC 2.4.1.109), encoded by gnl_DSMZ_unitig_0_quiver_consensus_435109_433676. KEGG R04072; MetaNetX MNXR108635.
- Dolichyl phosphate + O-D-Mannosylprotein -> H+ + Dolichyl phosphate D-mannose + Protein in the cytosol. Dolichyl-phosphate-D-mannose:protein O-D-mannosyltransferase (EC 2.4.1.109), encoded by gnl_DSMZ_unitig_0_quiver_consensus_435109_433676.